A KEGG organism pathway
Organism: Verminephrobacter eiseniae (Prokaryotes > Bacteria > Betaproteobacteria > Verminephrobacter)
The steps and any description are KEGG's general ones. This genome's genes are matched to them by orthology.

[Reaction sequence 1]
Step 1: D-Fructose 6-phosphate => D-Glucosamine 6-phosphate. L-Glutamine + D-Fructose 6-phosphate <=> L-Glutamate + D-Glucosamine 6-phosphate (R00768, EC 2.6.1.16). Catalysed by glutamine---fructose-6-phosphate transaminase (isomerizing): Veis_2759.
Step 2: D-Glucosamine 6-phosphate => alpha-D-Glucosamine 1-phosphate. alpha-D-Glucosamine 1-phosphate <=> D-Glucosamine 6-phosphate (R02060, EC 5.4.2.10). Catalysed by phosphoglucosamine mutase: Veis_0209.
Step 3: alpha-D-Glucosamine 1-phosphate => N-Acetyl-alpha-D-glucosamine 1-phosphate. Acetyl-CoA + alpha-D-Glucosamine 1-phosphate <=> CoA + N-Acetyl-alpha-D-glucosamine 1-phosphate (R05332, EC 2.3.1.157). Catalysed by bifunctional UDP-N-acetylglucosamine pyrophosphorylase / glucosamine-1-phosphate N-acetyltransferase: Veis_1504.
Step 4: N-Acetyl-alpha-D-glucosamine 1-phosphate => UDP-N-acetyl-alpha-D-glucosamine. UTP + N-Acetyl-alpha-D-glucosamine 1-phosphate <=> Diphosphate + UDP-N-acetyl-alpha-D-glucosamine (R00416, EC 2.7.7.23). Catalysed by bifunctional UDP-N-acetylglucosamine pyrophosphorylase / glucosamine-1-phosphate N-acetyltransferase: Veis_1504.
Step 5: UDP-N-acetyl-alpha-D-glucosamine => UDP-N-acetyl-3-(1-carboxyvinyl)-D-glucosamine. Phosphoenolpyruvate + UDP-N-acetyl-alpha-D-glucosamine <=> UDP-N-acetyl-3-(1-carboxyvinyl)-D-glucosamine + Orthophosphate (R00660, EC 2.5.1.7). Catalysed by UDP-N-acetylglucosamine 1-carboxyvinyltransferase: Veis_4453.
Step 6: UDP-N-acetyl-3-(1-carboxyvinyl)-D-glucosamine => UDP-N-acetylmuramate. UDP-N-acetylmuramate + NAD+ <=> UDP-N-acetyl-3-(1-carboxyvinyl)-D-glucosamine + NADH + H+ (R03191, EC 1.3.1.98). Catalysed by UDP-N-acetylmuramate dehydrogenase: Veis_3463. Alternatively: UDP-N-acetylmuramate + NADP+ <=> UDP-N-acetyl-3-(1-carboxyvinyl)-D-glucosamine + NADPH + H+ (R03192, EC 1.3.1.98). Catalysed by UDP-N-acetylmuramate dehydrogenase: Veis_3463.

[Reaction sequence 2]
Step 1: D-Ribulose 5-phosphate => D-Arabinose 5-phosphate. D-Arabinose 5-phosphate <=> D-Ribulose 5-phosphate (R01530, EC 5.3.1.13). Catalysed by arabinose-5-phosphate isomerase: Veis_0154.
Step 2: D-Arabinose 5-phosphate => 3-Deoxy-D-manno-octulosonate 8-phosphate. 3-Deoxy-D-manno-octulosonate 8-phosphate + Orthophosphate <=> Phosphoenolpyruvate + D-Arabinose 5-phosphate + H2O (R03254, EC 2.5.1.55). Catalysed by 2-dehydro-3-deoxyphosphooctonate aldolase (KDO 8-P synthase): Veis_2652.
Step 3: 3-Deoxy-D-manno-octulosonate 8-phosphate => 3-Deoxy-D-manno-octulosonate. 3-Deoxy-D-manno-octulosonate 8-phosphate + H2O <=> 3-Deoxy-D-manno-octulosonate + Orthophosphate (R03350, EC 3.1.3.45). Catalysed by 3-deoxy-D-manno-octulosonate 8-phosphate phosphatase (KDO 8-P phosphatase): Veis_0153.
Step 4: 3-Deoxy-D-manno-octulosonate => CMP-3-deoxy-D-manno-octulosonate. CTP + 3-Deoxy-D-manno-octulosonate <=> Diphosphate + CMP-3-deoxy-D-manno-octulosonate (R03351, EC 2.7.7.38). Catalysed by 3-deoxy-manno-octulosonate cytidylyltransferase (CMP-KDO synthetase): Veis_4894.

[Reaction sequence 3]
Step 1: D-Glucose 1-phosphate => dTDP-glucose. dTTP + D-Glucose 1-phosphate <=> Diphosphate + dTDP-glucose (R02328, EC 2.7.7.24). Catalysed by glucose-1-phosphate thymidylyltransferase: Veis_0696.
Step 2: dTDP-glucose => dTDP-4-oxo-6-deoxy-D-glucose. dTDP-glucose <=> dTDP-4-oxo-6-deoxy-D-glucose + H2O (R06513, EC 4.2.1.46). Catalysed by dTDP-glucose 4,6-dehydratase: Veis_0698.
Step 3: dTDP-4-oxo-6-deoxy-D-glucose <=> dTDP-4-dehydro-beta-L-rhamnose (R06514, EC 5.1.3.13). Catalysed by dTDP-4-dehydrorhamnose 3,5-epimerase: Veis_0695, Veis_4418.
Step 4: dTDP-4-dehydro-beta-L-rhamnose => dTDP-L-rhamnose. dTDP-L-rhamnose + NADP+ <=> dTDP-4-dehydro-beta-L-rhamnose + NADPH + H+ (R02777, EC 1.1.1.133). Catalysed by dTDP-4-dehydrorhamnose reductase: Veis_0697.

[Reaction sequence 4]
Step 1: 1,6-Anhydro-N-acetyl-beta-muramate => N-Acetylmuramic acid 6-phosphate. ATP + 1,6-Anhydro-N-acetyl-beta-muramate + H2O <=> ADP + N-Acetylmuramic acid 6-phosphate (R12755, EC 2.7.1.170). Catalysed by anhydro-N-acetylmuramic acid kinase: Veis_2643.
Step 2: N-Acetylmuramic acid 6-phosphate => N-Acetylmuramate. N-Acetylmuramic acid 6-phosphate + H2O <=> N-Acetylmuramate + Orthophosphate (R11785, EC 3.1.3.105). Catalysed by N-acetyl-D-muramate 6-phosphate phosphatase: Veis_3116, Veis_3364.
Step 3: N-Acetylmuramate => N-Acetylmuramic acid alpha-1-phosphate. N-Acetylmuramate + ATP <=> N-Acetylmuramic acid alpha-1-phosphate + ADP (R11024, EC 2.7.1.221). Catalysed by N-acetylmuramate 1-kinase: Veis_4813.
Step 4: N-Acetylmuramic acid alpha-1-phosphate => UDP-N-acetylmuramate. N-Acetylmuramic acid alpha-1-phosphate + UTP <=> UDP-N-acetylmuramate + Diphosphate (R11025, EC 2.7.7.99). Catalysed by N-acetyl-alpha-D-muramate 1-phosphate uridylyltransferase: Veis_0194.

[Reaction sequence 5 (genes listed for only part of it)]
Step 1: D-Glucose 1-phosphate => CDP-glucose. CTP + D-Glucose 1-phosphate <=> Diphosphate + CDP-glucose (R00956, EC 2.7.7.33). Catalysed by glucose-1-phosphate cytidylyltransferase: Veis_4420.
Step 2: CDP-glucose => CDP-4-dehydro-6-deoxy-D-glucose. CDP-glucose <=> CDP-4-dehydro-6-deoxy-D-glucose + H2O (R02426, EC 4.2.1.45). Catalysed by CDP-glucose 4,6-dehydratase: Veis_4419.
Step 3: CDP-4-dehydro-6-deoxy-D-glucose => CDP-4-dehydro-3,6-dideoxy-D-glucose. CDP-4-dehydro-3,6-dideoxy-D-glucose + NAD+ + H2O <=> CDP-4-dehydro-6-deoxy-D-glucose + NADH + H+ (R03391, EC 1.17.1.1). Catalysed by CDP-4-dehydro-6-deoxyglucose reductase, E3: Veis_1766. Alternatively: CDP-4-dehydro-3,6-dideoxy-D-glucose + NADP+ + H2O <=> CDP-4-dehydro-6-deoxy-D-glucose + NADPH + H+ (R03392, EC 1.17.1.1). Catalysed by CDP-4-dehydro-6-deoxyglucose reductase, E3: Veis_1766.
Step 4: CDP-4-dehydro-3,6-dideoxy-D-glucose => CDP-abequose. Reaction R08711. No gene is listed for this step.

[Reaction sequence 6 (genes listed for only part of it)]
Step 1: alpha-D-Glucose => alpha-D-Glucose 6-phosphate. ATP + alpha-D-Glucose <=> ADP + alpha-D-Glucose 6-phosphate (R01786, EC 2.7.1.2). Catalysed by glucokinase: Veis_1783.
Step 2: alpha-D-Glucose 6-phosphate => D-Glucose 1-phosphate. Reaction R00959. No gene is listed for this step.
Step 3: D-Glucose 1-phosphate => UDP-glucose. UTP + D-Glucose 1-phosphate <=> Diphosphate + UDP-glucose (R00289, EC 2.7.7.9). Catalysed by UTP--glucose-1-phosphate uridylyltransferase: Veis_1034.

[Reaction sequence 7 (genes listed for only part of it)]
Step 1: Sedoheptulose 7-phosphate <=> D-glycero-alpha-D-manno-Heptose 7-phosphate (R09769, EC 5.3.1.28). Catalysed by D-sedoheptulose 7-phosphate isomerase: Veis_0629.
Step 2: D-glycero-alpha-D-manno-Heptose 7-phosphate => D-glycero-alpha-D-manno-Heptose 1,7-bisphosphate. Reaction R09770. No gene is listed for this step.
Step 3: D-glycero-alpha-D-manno-Heptose 1,7-bisphosphate => D-glycero-alpha-D-manno-Heptose 1-phosphate. D-glycero-alpha-D-manno-Heptose 1,7-bisphosphate + H2O <=> D-glycero-alpha-D-manno-Heptose 1-phosphate + Orthophosphate (R09771, EC 3.1.3.83). Catalysed by D-glycero-D-manno-heptose 1,7-bisphosphate phosphatase: Veis_2164.
Step 4: D-glycero-alpha-D-manno-Heptose 1-phosphate => GDP-D-glycero-alpha-D-manno-heptose. Reaction R09772. No gene is listed for this step.

[Further reactions]
Sedoheptulose 7-phosphate <=> D-glycero-beta-D-manno-Heptose 7-phosphate (R05645, EC 5.3.1.28). Catalysed by D-sedoheptulose 7-phosphate isomerase: Veis_0629.
D-glycero-beta-D-manno-Heptose 1,7-bisphosphate => D-glycero-beta-D-manno-Heptose 1-phosphate. D-glycero-beta-D-manno-Heptose 1,7-bisphosphate + H2O <=> D-glycero-beta-D-manno-Heptose 1-phosphate + Orthophosphate (R05647, EC 3.1.3.82). Catalysed by D-glycero-D-manno-heptose 1,7-bisphosphate phosphatase: Veis_2164.
D-Mannose 6-phosphate <=> D-Mannose 1-phosphate (R01818, EC 5.4.2.8). Catalysed by phosphomannomutase: Veis_2559.
alpha-D-Glucose 6-phosphate <=> D-Fructose 6-phosphate (R13199, EC 5.3.1.9). Catalysed by glucose-6-phosphate isomerase: Veis_4222.
N-Acetyl-D-glucosamine => N-Acetyl-alpha-D-glucosamine 1-phosphate. N-Acetyl-D-glucosamine + ATP <=> N-Acetyl-alpha-D-glucosamine 1-phosphate + ADP (R08968, EC 2.7.1.162, 2.7.1.-). Catalysed by N-acetylmuramate 1-kinase: Veis_4813.
D-Fructose => D-Fructose 6-phosphate. ATP + D-Fructose <=> ADP + D-Fructose 6-phosphate (R00760, EC 2.7.1.4). Catalysed by fructokinase: Veis_0544.

Name of this pathway: Biosynthesis of nucleotide sugars - Verminephrobacter eiseniae
KEGG pathway vei01250
Class: Pathway map

[Modules complete in this genome]
CMP-KDO biosynthesis, ribulose-5P => CMP-KDO (M00063)
dTDP-L-Rha biosynthesis, Glc-1P => dTDP-L-Rha (M00793)
UDP-GlcNAc biosynthesis, prokaryotes, Fru-6P => UDP-GlcNAc (M00909)
UDP-MurNAc biosynthesis, Fru-6P => UDP-MurNAc (M00995)
UDP-MurNAc biosynthesis, anhMurNAc => UDP-MurNAc (M00996)
